Nucleotides in an organism or community that the file does not name
Subsystem of SRR9274678.asm1 (Gibbons-Lab/2021_microbiome_course_data), a genome-scale metabolic model of an organism or community that the file does not name. It holds 3 reactions and 1 gene.
The model file names no subsystems; reactions are grouped by the subsystem or pathway that their identifiers have in BiGG, VMH, KEGG or MetaCyc, so a group may be only a fragment of its pathway.

1. Adenylate kinase (d form) (ADKd)
   DAMP + DATP <=> 2 DADP  (cytosol)
   Genes: k141_63_41

2. Adenylate kinase (CPK1)
   CMP + CTP <=> 2 CDP  (cytosol)
   Genes: k141_63_41

3. Adenylate kinase (CYTK2_1)
   CTP + DCMP <=> CDP + DCDP  (cytosol)
   Genes: k141_63_41